One subsystem of SRR9274784.asm1 (Gibbons-Lab/2021_microbiome_course_data), a genome-scale metabolic model of an organism or community that the file does not name: 13 reactions and 14 genes.
The model file names no subsystems; reactions are grouped by the subsystem or pathway that their identifiers have in BiGG, VMH, KEGG or MetaCyc, so a group may be only a fragment of its pathway.

1. 3-sulfino-alanine transaminase (irreversible), EC 2.6.1.1
   3-Sulfino-L-alanine + 2-Oxoglutarate + H+ <=> 3-Sulfinopyruvate + L-Glutamate  (cytosol)
   Genes: k141_174_5
   MetaNetX MNXR94980

2. Alanyl aminopeptidase (cys-gly), EC 3.4.11.1, 3.4.11.2, 3.4.11.23, 3.4.13.-, 3.4.13.18
   Cys Gly + H2O => L-Cysteine + Glycine  (cytosol)
   Genes: k141_358_71 or k141_358_98 or k141_736_16
   Rhea 28783, 28784; KEGG R00899; MetaNetX MNXR95828

3. Cysteine Desulfhydrase, EC 4.4.1.1, 4.4.1.28, 4.4.1.8
   L-Cysteine + H2O => Hydrogen sulfide + Ammonium + Pyruvate  (cytosol)
   Genes: k141_164_48 or k141_174_25 or k141_270_10 or k141_853_177
   Rhea 24931, 24932; KEGG R00782; MetaNetX MNXR96994

4. Cysteine synthase, EC 2.5.1.47, 2.5.1.65
   O-Acetyl-L-serine + Hydrogen sulfide => Acetate + L-Cysteine + H+  (cytosol)
   Genes: k141_386_1 or k141_462_32 or k141_853_178
   Rhea 14829, 14830; KEGG R00897; MetaNetX MNXR97007

5. Cysteine desulfurase
   L-Cysteine <=> L-Alanine + Sulfur  (cytosol)
   Genes: k141_358_71
   MetaNetX MNXR138195

6. Cysteine transaminase, EC 2.6.1.1, 2.6.1.3
   2-Oxoglutarate + L-Cysteine => L-Glutamate + Mercaptopyruvate  (cytosol)
   Genes: k141_174_5 or k141_264_21
   Rhea 17441, 17442; KEGG R00895, R00896; MetaNetX MNXR96990

7. Cysteine synthase, EC 2.5.1.47, 2.5.1.65
   O-Acetyl-L-serine + Hydrogen sulfide => Acetate + L-Cysteine + H+  (cytosol)
   Genes: k141_386_1
   Rhea 14829, 14830; KEGG R00897; MetaNetX MNXR97007

8. ASPA2
   3-Sulfino-L-alanine + 2-Oxoglutarate + H+ => 3-Sulfinopyruvate + L-Glutamate  (cytosol)
   Genes: k141_174_5

9. Phosphoadenylyl-sulfate reductase (thioredoxin), EC 1.8.4.8
   3'-Phosphoadenylyl sulfate + Reduced thioredoxin => 2 H+ + Adenosine 3',5'-bisphosphate + Sulfite + Oxidized thioredoxin  (cytosol)
   Genes: k141_699_4
   KEGG R02021; MetaNetX MNXR102376

10. Serine O-acetyltransferase, EC 2.3.1.30
   Acetyl-CoA + L-Serine <=> O-Acetyl-L-serine + CoA  (cytosol)
   Genes: k141_264_58
   Rhea 24560, 24561; KEGG R00586; MetaNetX MNXR104275

11. Cysteine synthase  Thiosulfate, EC 2.5.1.47, 2.5.1.49, 4.2.99.8
   O-Acetyl-L-serine + Reduced thioredoxin + Thiosulfate => Acetate + L-Cysteine + H+ + Sulfite + Oxidized thioredoxin  (cytosol)
   Genes: k141_386_1 or k141_462_32
   KEGG R04859; MetaNetX MNXR95636

12. O-acetyl-L-serine sulfhydrylase, EC 2.5.1.47
   O-Acetyl-L-serine + Thiosulfate => Acetate + S-Sulfo-L-cysteine  (cytosol)
   Genes: k141_164_48 or k141_386_1 or k141_853_178
   Rhea 30891, 30892; KEGG R03132; MetaNetX MNXR95415

13. S-sulfo-L-cysteine sulfite lyase
   2 Reduced glutathione + S-Sulfo-L-cysteine => L-Cysteine + Oxidized glutathione + H+ + Sulfite  (cytosol)
   MetaNetX MNXR104299

Genes: k141_174_5, k141_386_1, k141_462_32, k141_358_71, k141_358_98, k141_736_16, k141_164_48, k141_174_25, k141_270_10, k141_853_177, k141_853_178, k141_264_21, k141_699_4, k141_264_58

Subsystem: Cysteine Metabolism